One subsystem of Generated by homology with MetaCyc database (JunGeng/Microbiota-D3), a genome-scale metabolic model of Phocaeicola vulgatus ATCC 8482: 7 reactions and 8 genes.

1. 2,3-bisphosphoglycerate-independent phosphoglycerate mutase;2,3-bisphosphoglycerate-dependent phosphoglycerate mutase;cofactor-independent phosphoglycerate mutase, EC 5.4.2.12
   2-phospho-D-glycerate <-> 3-phospho-D-glycerate  (system)
   Genes: BVU_RS10380 [WP_005848847.1] or gpmI [WP_005849646.1]

2. enolase;phosphoglycerate enolase;phosphopyruvate hydratase, EC 4.2.1.11
   2-phospho-D-glycerate <-> phosphoenolpyruvate + H2O  (system)
   Genes: eno [WP_011965664.1]

3. pyruvate kinase, EC 2.7.1.40
   ADP + phosphoenolpyruvate + H+ -> ATP + pyruvate  (system)
   Genes: pyk [WP_005850571.1]

4. transketolase;D-fructose 6-phosphate:D-glyceraldehyde-3-phosphate glycolaldehydetransferase, EC 2.2.1.1
   D-erythrose 4-phosphate + D-xylulose 5-phosphate <-> beta-D-fructofuranose 6-phosphate + D-glyceraldehyde 3-phosphate  (system)
   Genes: BVU_RS01835 [WP_011964721.1] or BVU_RS11660 [WP_011965558.1]

5. transketolase;sedoheptulose-7-phosphate:D-glyceraldehyde-3-phosphate glycoaldehyde transferase, EC 2.2.1.1
   Sedoheptulose7-phosphate + D-glyceraldehyde 3-phosphate <-> ribose-5-phosphate + D-xylulose 5-phosphate  (system)
   Genes: BVU_RS01835 [WP_011964721.1] or BVU_RS11660 [WP_011965558.1]

6. ribose-5-phosphate isomerase;ribose-5-phosphate isomerase A;ribose 5-phosphate isomerase, EC 5.3.1.6
   ribose-5-phosphate <-> D-ribulose 5-phosphate  (system)
   Genes: rpiB [WP_005846184.1]

7. ribulose-phosphate 3-epimerase;ribulose phosphate 3-epimerase;pentose-5-phosphate 3-epimerase, EC 5.1.3.1
   D-ribulose 5-phosphate <-> D-xylulose 5-phosphate  (system)
   Genes: rpe [WP_005842952.1]

Subsystem: Rubisco shunt